One subsystem of Chalmers_halov2 (helloftroy/PhD-Programs), a genome-scale metabolic model of an organism or community that the file does not name: 6 reactions and 7 genes.
The model file names no subsystems; reactions are grouped by the subsystem or pathway that their identifiers have in BiGG, VMH, KEGG or MetaCyc, so a group may be only a fragment of its pathway.

reaction | equation | compartment | EC | gene rule | PMID
Cystathionine b-lyase | H2O + L-Cystathionine → Ammonium + L-Homocysteine + Pyruvate | cytosol | - | TD01GL000406 | -
Homocysteine S-methyltransferase | L-Homocysteine + S-Adenosyl-L-methionine → S-Adenosyl-L-homocysteine + L-Methionine + H+ | cytosol | - | TD01GL002710 | -
Methionine synthase | 5-Methyltetrahydrofolate + L-Homocysteine → L-Methionine + H+ + 5,6,7,8-Tetrahydrofolate | cytosol | - | TD01GL001839 or TD01GL003123 | -
O-succinyl-L-homoserine sulfhydrylase | hydrogen sulfide + O-Succinyl-L-homoserine ⇌ L-Homocysteine + H+ + Succinate | cytosol | - | TD01GL001641 | -
L-cysteine sulfinic acid desulfurase | 3-Sulfino-L-alanine + 2 H+ → L-Alanine + Sulfur dioxide | cytosol | - | TD01GL001339 | -
acireductone synthase | H2O + 5-(methylsulfanyl)-2,3-dioxopentyl 1-phosphate → 1,2-dihydroxy-5-(methylsulfanyl)pent-1-en-3-one + H+ + phosphate | cytosol | - | TD01GL003304 | -

Subsystem: Cysteine and methionine metabolism